Valine, leucine and isoleucine biosynthesis - Chlamydia muridarum Nigg3 CMUT3-5
KEGG pathway cmz00290
Organism: Chlamydia muridarum Nigg3 CMUT3-5 (Prokaryotes > Bacteria > Chlamydiota > Chlamydia)
The steps and any description are KEGG's general ones. This genome's genes are matched to them by orthology.
Class: Metabolism > Amino acid metabolism

Reactions
3-Methyl-2-oxobutanoic acid => L-Valine. L-Valine + H2O + NAD+ <=> 3-Methyl-2-oxobutanoic acid + Ammonia + NADH + H+ (R01434, EC 1.4.1.9). Catalysed by leucine dehydrogenase: TAC_00825.
(S)-3-Methyl-2-oxopentanoic acid => L-Isoleucine. L-Isoleucine + NAD+ + H2O <=> (S)-3-Methyl-2-oxopentanoic acid + Ammonia + NADH + H+ (R02196, EC 1.4.1.9). Catalysed by leucine dehydrogenase: TAC_00825.
L-Leucine <=> 4-Methyl-2-oxopentanoate. L-Leucine + H2O + NAD+ <=> 4-Methyl-2-oxopentanoate + Ammonia + NADH + H+ (R01088, EC 1.4.1.9). Catalysed by leucine dehydrogenase: TAC_00825.
